A KEGG organism pathway
Organism: Oryx dammah (scimitar-horned oryx) (Eukaryotes > Animals > Mammals > Artiodactyla) (part 6 of 14)
Genes are placed on KEGG's reference pathway by orthology. The organism may not use every step.

Reaction sequence 93 (genes listed for only part of it):
(9) 3alpha,7alpha,12alpha-Trihydroxy-5beta-cholestanoate <=> (25R)-3alpha,7alpha,12alpha-Trihydroxy-5beta-cholestan-26-oyl-CoA. 3alpha,7alpha,12alpha-Trihydroxy-5beta-cholestanoate + ATP + CoA <=> (25R)-3alpha,7alpha,12alpha-Trihydroxy-5beta-cholestan-26-oyl-CoA + AMP + Diphosphate (R08733, EC 6.2.1.7). Catalysed by solute carrier family 27 (fatty acid transporter), member 5: SLC27A5.
(10) (25R)-3alpha,7alpha,12alpha-Trihydroxy-5beta-cholestan-26-oyl-CoA <=> (25S)-3alpha,7alpha,12alpha-Trihydroxy-5beta-cholestan-26-oyl-CoA (R08734, EC 5.1.99.4). Catalysed by alpha-methylacyl-CoA racemase: AMACR (120879322).
(11) (25S)-3alpha,7alpha,12alpha-Trihydroxy-5beta-cholestan-26-oyl-CoA <=> (24E)-3alpha,7alpha,12alpha-Trihydroxy-5beta-cholest-24-enoyl-CoA. Reaction R08735 (ACOX2), as in step 1 of reaction sequence 20.
(12) (24E)-3alpha,7alpha,12alpha-Trihydroxy-5beta-cholest-24-enoyl-CoA <=> (24R,25R)-3alpha,7alpha,12alpha,24-Tetrahydroxy-5beta-cholestanoyl-CoA. Reaction R04813 (HSD17B4), as in step 2 of reaction sequence 20.
(13) (24R,25R)-3alpha,7alpha,12alpha,24-Tetrahydroxy-5beta-cholestanoyl-CoA <=> 3alpha,7alpha,12alpha-Trihydroxy-5beta-24-oxocholestanoyl-CoA. Reaction R04812 (HSD17B4), as in step 3 of reaction sequence 20.
(14) 3alpha,7alpha,12alpha-Trihydroxy-5beta-24-oxocholestanoyl-CoA <=> Choloyl-CoA. Reaction R03719 (SCP2), as in step 4 of reaction sequence 20.
(15) Choloyl-CoA <=> Cholic acid. Choloyl-CoA + H2O <=> Cholic acid + CoA (R07296, EC 3.1.2.27). Catalysed by bile acid-CoA:amino acid N-acyltransferase: 120863959; acyl-CoA thioesterase 8: ACOT8 (120869518).
(16) From the product of step 2: 7alpha-Hydroxycholest-4-en-3-one <=> 7alpha-Hydroxy-5beta-cholestan-3-one. 7alpha-Hydroxy-5beta-cholestan-3-one + NADP+ <=> 7alpha-Hydroxycholest-4-en-3-one + NADPH + H+ (R04817, EC 1.3.1.3). Catalysed by 3-oxo-5-beta-steroid 4-dehydrogenase: AKR1D1.
(17) 7alpha-Hydroxy-5beta-cholestan-3-one <=> 3alpha,7alpha-Dihydroxy-5beta-cholestane. Reaction R04818 or R04819. No gene is listed for this step.
(18) 3alpha,7alpha-Dihydroxy-5beta-cholestane <=> 3alpha,7alpha,26-Trihydroxy-5beta-cholestane. 3alpha,7alpha-Dihydroxy-5beta-cholestane + Oxygen + 2 H+ + 2 Reduced adrenal ferredoxin <=> 3alpha,7alpha,26-Trihydroxy-5beta-cholestane + H2O + 2 Oxidized adrenal ferredoxin (R04806, EC 1.14.15.15). Catalysed by cholestanetriol 26-monooxygenase: 120854365.
(19) 3alpha,7alpha,26-Trihydroxy-5beta-cholestane <=> 3alpha,7alpha-Dihydroxy-5beta-cholestan-26-al (R08758, EC 1.14.15.15). Catalysed by cholestanetriol 26-monooxygenase: 120854365.
(20) 3alpha,7alpha-Dihydroxy-5beta-cholestan-26-al <=> 3alpha,7alpha-Dihydroxy-5beta-cholestanate. 3alpha,7alpha-Dihydroxy-5beta-cholestan-26-al + Oxygen + 2 H+ + 2 Reduced adrenal ferredoxin <=> 3alpha,7alpha-Dihydroxy-5beta-cholestanate + H2O + 2 Oxidized adrenal ferredoxin (R08760, EC 1.14.15.15). Catalysed by cholestanetriol 26-monooxygenase: 120854365.
(21) 3alpha,7alpha-Dihydroxy-5beta-cholestanate <=> (25R)-3alpha,7alpha-Dihydroxy-5beta-cholestanoyl-CoA. 3alpha,7alpha-Dihydroxy-5beta-cholestanate + ATP + CoA <=> (25R)-3alpha,7alpha-Dihydroxy-5beta-cholestanoyl-CoA + AMP + Diphosphate (R08738, EC 6.2.1.7). Catalysed by solute carrier family 27 (fatty acid transporter), member 5: SLC27A5.
(22) (25R)-3alpha,7alpha-Dihydroxy-5beta-cholestanoyl-CoA <=> (25S)-3alpha,7alpha-Dihydroxy-5beta-cholestanoyl-CoA (R08739, EC 5.1.99.4). Catalysed by alpha-methylacyl-CoA racemase: AMACR.
(23) (25S)-3alpha,7alpha-Dihydroxy-5beta-cholestanoyl-CoA <=> (24E)-3alpha,7alpha-Dihydroxy-5beta-cholest-24-enoyl-CoA. Reaction R08740 (ACOX2), as in step 5 of reaction sequence 20.
(24) (24E)-3alpha,7alpha-Dihydroxy-5beta-cholest-24-enoyl-CoA <=> (24R,25R)-3alpha,7alpha,24-Trihydroxy-5beta-cholestanoyl-CoA. Reaction R04809 (HSD17B4), as in step 6 of reaction sequence 20.
(25) (24R,25R)-3alpha,7alpha,24-Trihydroxy-5beta-cholestanoyl-CoA <=> 3alpha,7alpha-Dihydroxy-5beta-24-oxocholestanoyl-CoA. Reaction R04810 (HSD17B4), as in step 7 of reaction sequence 20.
(26) 3alpha,7alpha-Dihydroxy-5beta-24-oxocholestanoyl-CoA <=> Chenodeoxycholoyl-CoA. Reaction R04811 (SCP2), as in step 8 of reaction sequence 20.
(27) Chenodeoxycholoyl-CoA <=> Chenodeoxycholate. Chenodeoxycholate + CoA <=> Chenodeoxycholoyl-CoA + H2O (R03974, EC 3.1.2.27). Catalysed by bile acid-CoA:amino acid N-acyltransferase: 120863959; acyl-CoA thioesterase 8: ACOT8.

Reaction sequence 94 (genes listed for only part of it):
(1) Dolichyl phosphate D-mannose + [Protein]-L-serine <=> (Man)1 (Ser/Thr)1. Dolichyl phosphate D-mannose + [Protein]-L-serine <=> Dolichyl phosphate + G13027 (R07620, EC 2.4.1.109). Catalysed by dolichyl-phosphate-mannose-protein mannosyltransferase: POMT1 (120852111), POMT2 (120852671).
(2) (Man)1 (Ser/Thr)1 <=> (GlcNAc)1 (Man)1 (Ser/Thr)1. UDP-N-acetyl-D-glucosamine + G13027 <=> UDP + G13087 (R11407, EC 2.4.1.312). Catalysed by protein O-mannose beta-1,4-N-acetylglucosaminyltransferase: POMGNT2 (120867724).
(3) (GlcNAc)1 (Man)1 (Ser/Thr)1 <=> O-mannose core M3. Reaction R12292. No gene is listed for this step.
(4) O-mannose core M3 <=> Phospho-core M3. O-mannose core M3 + ATP <=> Phospho-core M3 + ADP (R12293, EC 2.7.1.183). Catalysed by glycoprotein-mannosyl O6-kinase: POMK (120865868).
(5) New starting compound: CTP + D-Ribitol 5-phosphate <=> CDP-ribitol. CTP + D-Ribitol 5-phosphate <=> Diphosphate + CDP-ribitol (R02921, EC 2.7.7.40). Catalysed by D-ribitol-5-phosphate cytidylyltransferase: CRPPA (120878037).
(6) CDP-ribitol + Phospho-core M3 <=> (GalNAc)1 (GlcNAc)1 (Man)1 (Rib-ol)1 (P)2 (Ser/Thr)1. Phospho-core M3 + CDP-ribitol <=> G13093 + CMP (R12294, EC 2.7.8.-). Catalysed by fukutin: FKTN (120864214).
(7) (GalNAc)1 (GlcNAc)1 (Man)1 (Rib-ol)1 (P)2 (Ser/Thr)1 <=> (GalNAc)1 (GlcNAc)1 (Man)1 (Rib-ol)2 (P)3 (Ser/Thr)1. G13093 + CDP-ribitol <=> G13094 + CMP (R12295, EC 2.7.8.-). Catalysed by fukutin-related protein: FKRP (120872243).
(8) (GalNAc)1 (GlcNAc)1 (Man)1 (Rib-ol)2 (P)3 (Ser/Thr)1 <=> (GalNAc)1 (GlcNAc)1 (Man)1 (Rib-ol)2 (Xyl)1 (P)3 (Ser/Thr)1. UDP-D-xylose + G13094 <=> UDP + G13095 (R12244, EC 2.4.2.61). Catalysed by alpha-dystroglycan beta1,4-xylosyltransferase: RXYLT1 (120858488).
(9) (GalNAc)1 (GlcNAc)1 (Man)1 (Rib-ol)2 (Xyl)1 (P)3 (Ser/Thr)1 <=> (GalNAc)1 (GlcA)1 (GlcNAc)1 (Man)1 (Rib-ol)2 (Xyl)1 (P)3 (Ser/Thr)1. G13095 + UDP-D-glucuronate <=> G13096 + UDP (R12296, EC 2.4.1.-). Catalysed by beta-1,4-glucuronyltransferase 1: B4GAT1 (120874733).
(10) (GalNAc)1 (GlcA)1 (GlcNAc)1 (Man)1 (Rib-ol)2 (Xyl)1 (P)3 (Ser/Thr)1 <=> (GalNAc)1 (GlcA)1 (GlcNAc)1 (Man)1 (Rib-ol)2 (Xyl)2 (P)3 (Ser/Thr)1. G13096 + UDP-D-xylose <=> G13097 + UDP (R12297, EC 2.4.2.-). Catalysed by glycosyltransferase-like protein LARGE: LARGE1 (120858598), LARGE2 (120876923).
(11) (GalNAc)1 (GlcA)1 (GlcNAc)1 (Man)1 (Rib-ol)2 (Xyl)2 (P)3 (Ser/Thr)1 <=> (GalNAc)1 (GlcA)2 (GlcNAc)1 (Man)1 (Rib-ol)2 (Xyl)2 (P)3 (Ser/Thr)1. G13097 + UDP-D-glucuronate <=> G13098 + UDP (R12298, EC 2.4.1.-). Catalysed by glycosyltransferase-like protein LARGE: LARGE1, LARGE2.

Reaction sequence 95:
(1) 1-Phosphatidyl-D-myo-inositol <=> (GlcNAc)1 (Ino-P)1. UDP-N-acetyl-D-glucosamine + 1-Phosphatidyl-D-myo-inositol <=> UDP + G00143 (R05916, EC 2.4.1.198). Catalysed by phosphatidylinositol N-acetylglucosaminyltransferase subunit A: PIGA (120882561); phosphatidylinositol N-acetylglucosaminyltransferase subunit H: PIGH (120852797); phosphatidylinositol N-acetylglucosaminyltransferase subunit C: PIGC (120880245); phosphatidylinositol N-acetylglucosaminyltransferase subunit Q: PIGQ (120855000); dolichol phosphate-mannose biosynthesis regulatory protein: DPM2 (120852037); phosphatidylinositol N-acetylglucosaminyltransferase subunit Y: 120863029.
(2) (GlcNAc)1 (Ino-P)1 <=> (GlcN)1 (Ino-P)1. G00143 + H2O <=> G00144 + Acetate (R05917, EC 3.5.1.89). Catalysed by N-acetylglucosaminylphosphatidylinositol deacetylase: PIGL (120867423).
(3) (GlcN)1 (Ino-P)1 <=> (GlcN)1 (Ino(acyl)-P)1. G00144 + Palmitoyl-CoA <=> G00145 + CoA (R05918, EC 2.3.-.-). Catalysed by glucosaminylphosphatidylinositol acyltransferase: PIGW (120866416).
(4) (GlcN)1 (Ino(acyl)-P)1 <=> (GlcN)1 (Ino(acyl)-P)1 (Man)1. Dolichyl phosphate D-mannose + G00145 <=> Dolichyl phosphate + G00146 (R05919, EC 2.4.1.-). Catalysed by GPI mannosyltransferase 1 subunit M: PIGM (120855591); GPI mannosyltransferase 1 subunit X: PIGX (120881818).
(5) (GlcN)1 (Ino(acyl)-P)1 (Man)1 <=> (GlcN)1 (Ino(acyl)-P)1 (Man)2. G00146 + Dolichyl phosphate D-mannose <=> G13128 + Dolichyl phosphate (R12350, EC 2.4.1.-). Catalysed by GPI mannosyltransferase 2: PIGV (120855046).
(6) (GlcN)1 (Ino(acyl)-P)1 (Man)2 <=> (GlcN)1 (Ino(acyl)-P)1 (Man)2 (EtN)1 (P)1. G13128 + Phosphatidylethanolamine <=> G00148 + 1,2-Diacyl-sn-glycerol (R12351, EC 2.7.-.-). Catalysed by GPI ethanolamine phosphate transferase 1: PIGN (120880866).
(7) (GlcN)1 (Ino(acyl)-P)1 (Man)2 (EtN)1 (P)1 <=> (GlcN)1 (Ino(acyl)-P)1 (Man)3 (EtN)1 (P)1. Dolichyl phosphate D-mannose + G00148 <=> Dolichyl phosphate + G00149 (R05922, EC 2.4.1.-). Catalysed by GPI mannosyltransferase 3: PIGB (120853014).
(8) (GlcN)1 (Ino(acyl)-P)1 (Man)3 (EtN)1 (P)1 <=> (GlcN)1 (Ino(acyl)-P)1 (Man)3 (EtN)2 (P)2. Phosphatidylethanolamine + G00149 <=> 1,2-Diacyl-sn-glycerol + G13044 (R08107, EC 2.7.-.-). Catalysed by GPI ethanolamine phosphate transferase 2/3 subunit F: PIGF (120851739); GPI ethanolamine phosphate transferase 3 subunit O: PIGO (120877746).
(9) (GlcN)1 (Ino(acyl)-P)1 (Man)3 (EtN)2 (P)2 <=> (GlcN)1 (Ino(acyl)-P)1 (Man)3 (EtN)3 (P)3. Phosphatidylethanolamine + G13044 <=> 1,2-Diacyl-sn-glycerol + G13152 (R12702, EC 2.7.-.-). Catalysed by GPI ethanolamine phosphate transferase 2/3 subunit F: PIGF; ethanolamine phosphate transferase 2 subunit G: PIGG (120861863).

Reaction sequence 96 (genes listed for only part of it):
(1) D-Ribulose 1,5-bisphosphate <=> 2-Phosphoglycolate + 3-Phospho-D-glycerate. Reaction R03140. No gene is listed for this step.
(2) 2-Phosphoglycolate <=> Glycolate. 2-Phosphoglycolate + H2O <=> Glycolate + Orthophosphate (R01334, EC 3.1.3.18). Catalysed by phosphoglycolate phosphatase: PGP (120873563).
(3) Glycolate + Oxygen <=> Glyoxylate + Hydrogen peroxide (R00475, EC 1.1.3.15). Catalysed by (S)-2-hydroxy-acid oxidase: HAO2 (120856001), HAO1 (120868910).
(4) Hydrogen peroxide => Oxygen. 2 Hydrogen peroxide <=> Oxygen + 2 H2O (R00009, EC 1.11.1.6). Catalysed by catalase: CAT (120876868).
(5) From the product of step 3: Glyoxylate + L-Glutamate <=> 2-Oxoglutarate + Glycine. Glycine + 2-Oxoglutarate <=> Glyoxylate + L-Glutamate (R00372, EC 2.6.1.44). Catalysed by alanine-glyoxylate transaminase / (R)-3-amino-2-methylpropionate-pyruvate transaminase: AGXT2 (120879332); alanine-glyoxylate transaminase / serine-glyoxylate transaminase / serine-pyruvate transaminase: AGXT (120856667).
* Alternative to step 5: Glyoxylate <=> Glycine. L-Alanine + Glyoxylate <=> Pyruvate + Glycine (R00369, EC 2.6.1.44). Catalysed by alanine-glyoxylate transaminase / (R)-3-amino-2-methylpropionate-pyruvate transaminase: AGXT2; alanine-glyoxylate transaminase / serine-glyoxylate transaminase / serine-pyruvate transaminase: AGXT.
(6) Glycine <=> L-Serine. Reaction R00945 (SHMT2, SHMT1), as in step 1 of reaction sequence 39.
(7) L-Serine + Glyoxylate <=> Hydroxypyruvate + Glycine (R00588, EC 2.6.1.45). Catalysed by alanine-glyoxylate transaminase / serine-glyoxylate transaminase / serine-pyruvate transaminase: AGXT.
(8) Hydroxypyruvate <=> D-Glycerate. D-Glycerate + NAD+ <=> Hydroxypyruvate + NADH + H+ (R01388, EC 1.1.1.81). Catalysed by glyoxylate/hydroxypyruvate reductase: GRHPR (120851414). Alternatively: D-Glycerate + NADP+ <=> Hydroxypyruvate + NADPH + H+ (R01392, EC 1.1.1.79, 1.1.1.81). Catalysed by glyoxylate/hydroxypyruvate reductase: GRHPR.
(9) D-Glycerate <=> 3-Phospho-D-glycerate. Reaction R01514. No gene is listed for this step.
(10) From the product of step 7: Glycine <=> Ammonia. Glycine + Tetrahydrofolate + NAD+ <=> 5,10-Methylenetetrahydrofolate + Ammonia + CO2 + NADH + H+ (R01221, EC 1.4.1.27). Catalysed by dihydrolipoyl dehydrogenase: 120859860, DLD; glycine cleavage system T protein (aminomethyltransferase): AMT (120868253); glycine cleavage system H protein: 120877066.

Reaction sequence 97 (genes listed for only part of it):
(1) GTP <=> Formamidopyrimidine nucleoside triphosphate. Reaction R00428 (GCH1), as in step 1 of reaction sequence 32.
(2) Formamidopyrimidine nucleoside triphosphate <=> 2,5-Diaminopyrimidine nucleoside triphosphate. Reaction R05046 (GCH1), as in step 2 of reaction sequence 32.
(3) 2,5-Diaminopyrimidine nucleoside triphosphate <=> 2,5-Diamino-6-(5'-triphosphoryl-3',4'-trihydroxy-2'-oxopentyl)-amino-4-oxopyrimidine. Reaction R05048 (GCH1), as in step 3 of reaction sequence 32.
(4) 2,5-Diamino-6-(5'-triphosphoryl-3',4'-trihydroxy-2'-oxopentyl)-amino-4-oxopyrimidine <=> 7,8-Dihydroneopterin 3'-triphosphate. Reaction R04639 (GCH1), as in step 4 of reaction sequence 32.
(5) 7,8-Dihydroneopterin 3'-triphosphate <=> Dihydroneopterin phosphate. Reaction R04638. No gene is listed for this step.
(6) Dihydroneopterin phosphate <=> 7,8-Dihydroneopterin. Reaction R04621. No gene is listed for this step.
* Alternative to steps 5-6: 7,8-Dihydroneopterin 3'-triphosphate <=> 7,8-Dihydroneopterin. 7,8-Dihydroneopterin 3'-triphosphate + 3 H2O <=> 7,8-Dihydroneopterin + 3 Orthophosphate (R04620, EC 3.1.3.1). Catalysed by alkaline phosphatase: 120854250, 120854251, 120854252, 120854253, ALPL (120855009), 120859392, 120859431.
(7) 7,8-Dihydroneopterin <=> 6-(Hydroxymethyl)-7,8-dihydropterin. Reaction R03504. No gene is listed for this step.
(8) 6-(Hydroxymethyl)-7,8-dihydropterin <=> 6-Hydroxymethyl-7,8-dihydropterin diphosphate. Reaction R03503. No gene is listed for this step.
(9) From the product of step 7: 6-(Hydroxymethyl)-7,8-dihydropterin <=> Dihydropteroate. Reaction R03066. No gene is listed for this step.
(10) From the product of step 8: 6-Hydroxymethyl-7,8-dihydropterin diphosphate <=> Dihydropteroate. Reaction R03067. No gene is listed for this step.
(11) Dihydropteroate <=> Dihydrofolate. ATP + Dihydropteroate + L-Glutamate <=> ADP + Orthophosphate + Dihydrofolate (R02237, EC 6.3.2.17). Catalysed by folylpolyglutamate synthase: FPGS (120852019).
(12) Dihydrofolate <=> Tetrahydrofolate. Tetrahydrofolate + NAD+ <=> Dihydrofolate + NADH + H+ (R00936, EC 1.5.1.3). Catalysed by dihydrofolate reductase: DHFR (120863323). Alternatively: Tetrahydrofolate + NADP+ <=> Dihydrofolate + NADPH + H+ (R00939, EC 1.5.1.3). Catalysed by dihydrofolate reductase: DHFR.

Reaction sequence 98 (genes listed for only part of it):
(1) UDP-glucose <=> UDP-glucuronate. Reaction R00286 (UGDH), as in step 2 of reaction sequence 24.
(2) UDP-glucuronate <=> beta-D-Glucuronoside. Reaction R01383 (120856472, 120856473, 120856476, 120856614, 120859221, 120859222, 120859458, 120862191, 120862192, 120862194, 120862195, 120862196, 120862197, 120862203, 120862204, 120862205), as in step 3 of reaction sequence 24.
(3) beta-D-Glucuronoside <=> D-Glucuronate. Reaction R01478 (GUSB, 120882707, KL), as in step 4 of reaction sequence 24.
(4) D-Glucuronate <=> L-Gulonate. Reaction R01481 (AKR1A1), as in step 5 of reaction sequence 24.
(5) L-Gulonate <=> 3-Dehydro-L-gulonate. L-Gulonate + NAD+ <=> 3-Dehydro-L-gulonate + NADH + H+ (R02640, EC 1.1.1.45). Catalysed by L-gulonate 3-dehydrogenase: CRYL1 (120882971).
(6) 3-Dehydro-L-gulonate <=> L-Xylulose. Reaction R01905. No gene is listed for this step.
(7) L-Xylulose <=> Xylitol. Reaction R01904. No gene is listed for this step.
(8) Xylitol <=> D-Xylulose. Xylitol + NAD+ <=> D-Xylulose + NADH + H+ (R01896, EC 1.1.1.14). Catalysed by L-iditol 2-dehydrogenase: SORD (120852932).
(9) D-Xylulose <=> D-Xylulose 5-phosphate. ATP + D-Xylulose <=> ADP + D-Xylulose 5-phosphate (R01639, EC 2.7.1.17). Catalysed by xylulokinase: XYLB (120867821).

Reaction sequence 99:
(1) L-Glutamine <=> Carbamoyl phosphate. 2 ATP + L-Glutamine + HCO3- + H2O <=> 2 ADP + Orthophosphate + L-Glutamate + Carbamoyl phosphate (R00575, EC 6.3.5.5). Catalysed by carbamoyl-phosphate synthase / aspartate carbamoyltransferase / dihydroorotase: CAD (120851563).
(2) Carbamoyl phosphate <=> N-Carbamoyl-L-aspartate. Carbamoyl phosphate + L-Aspartate <=> Orthophosphate + N-Carbamoyl-L-aspartate (R01397, EC 2.1.3.2). Catalysed by carbamoyl-phosphate synthase / aspartate carbamoyltransferase / dihydroorotase: CAD.
(3) N-Carbamoyl-L-aspartate <=> (S)-Dihydroorotate. (S)-Dihydroorotate + H2O <=> N-Carbamoyl-L-aspartate (R01993, EC 3.5.2.3). Catalysed by carbamoyl-phosphate synthase / aspartate carbamoyltransferase / dihydroorotase: CAD.
(4) (S)-Dihydroorotate <=> Orotate. (S)-Dihydroorotate + Quinone <=> Orotate + Hydroquinone (R01868, EC 1.3.5.2). Catalysed by dihydroorotate dehydrogenase: DHODH (120872669).
(5) Orotate + 5-Phospho-alpha-D-ribose 1-diphosphate <=> Orotidine 5'-phosphate. Orotidine 5'-phosphate + Diphosphate <=> Orotate + 5-Phospho-alpha-D-ribose 1-diphosphate (R01870, EC 2.4.2.10). Catalysed by uridine monophosphate synthetase: UMPS (120870575).
(6) Orotidine 5'-phosphate <=> UMP. Orotidine 5'-phosphate <=> UMP + CO2 (R00965, EC 4.1.1.23). Catalysed by uridine monophosphate synthetase: UMPS.

Reaction sequence 100 (genes listed for only part of it):
(1) Propanoyl-CoA <=> Propenoyl-CoA. Electron-transferring flavoprotein + Propanoyl-CoA <=> Reduced electron-transferring flavoprotein + Propenoyl-CoA (R04432, EC 1.3.8.1). Catalysed by butyryl-CoA dehydrogenase: ACADS. Alternatively: Propanoyl-CoA + Oxygen <=> Propenoyl-CoA + Hydrogen peroxide (R12356, EC 1.3.3.6). Catalysed by acyl-CoA oxidase: ACOX3, ACOX1.
(2) Propenoyl-CoA <=> 3-Hydroxypropionyl-CoA. 3-Hydroxypropionyl-CoA <=> Propenoyl-CoA + H2O (R03045, EC 4.2.1.17). Catalysed by enoyl-CoA hydratase: ECHS1; enoyl-CoA hydratase / 3-hydroxyacyl-CoA dehydrogenase / 3,2-trans-enoyl-CoA isomerase: EHHADH; enoyl-CoA hydratase / long-chain 3-hydroxyacyl-CoA dehydrogenase: HADHA.
(3) 3-Hydroxypropionyl-CoA <=> 3-Hydroxypropanoate. 3-Hydroxypropanoate + CoA <=> 3-Hydroxypropionyl-CoA + H2O (R03158, EC 3.1.2.4). Catalysed by 3-hydroxyisobutyryl-CoA hydrolase: HIBCH (120854045).
(4) 3-Hydroxypropanoate <=> 3-Oxopropanoate. Reaction R01608. No gene is listed for this step.
(5) 3-Oxopropanoate <=> Acetyl-CoA. 3-Oxopropanoate + CoA + NAD+ <=> Acetyl-CoA + CO2 + NADH + H+ (R00705, EC 1.2.1.18, 1.2.1.27). Catalysed by malonate-semialdehyde dehydrogenase (acetylating) / methylmalonate-semialdehyde dehydrogenase: ALDH6A1 (120852728). Alternatively: 3-Oxopropanoate + CoA + NADP+ <=> Acetyl-CoA + CO2 + NADPH + H+ (R00706, EC 1.2.1.18). Catalysed by malonate-semialdehyde dehydrogenase (acetylating) / methylmalonate-semialdehyde dehydrogenase: ALDH6A1.

Reaction sequence 101 (genes listed for only part of it):
(1) Xanthine <=> Urate. Reaction R02103 (XDH), as in step 7 of reaction sequence 14. Alternatively: Reaction R02107 (XDH), as in step 7 of reaction sequence 14.
(2) Urate <=> 5-Hydroxyisourate. Urate + Oxygen + H2O <=> 5-Hydroxyisourate + Hydrogen peroxide (R02106, EC 1.7.3.3). Catalysed by urate oxidase: 120856945.
(3) 5-Hydroxyisourate <=> 5-Hydroxy-2-oxo-4-ureido-2,5-dihydro-1H-imidazole-5-carboxylate. 5-Hydroxyisourate + H2O <=> 5-Hydroxy-2-oxo-4-ureido-2,5-dihydro-1H-imidazole-5-carboxylate (R06601, EC 3.5.2.17). Catalysed by 5-hydroxyisourate hydrolase: 120872924.
(4) 5-Hydroxy-2-oxo-4-ureido-2,5-dihydro-1H-imidazole-5-carboxylate <=> (S)-Allantoin. 5-Hydroxy-2-oxo-4-ureido-2,5-dihydro-1H-imidazole-5-carboxylate <=> (S)-Allantoin + CO2 (R06604, EC 4.1.1.97). Catalysed by 2-oxo-4-hydroxy-4-carboxy-5-ureidoimidazoline decarboxylase: URAD (120882919).
(5) (S)-Allantoin <=> Allantoate. Reaction R02425. No gene is listed for this step.
(6) Allantoate <=> Urea. Allantoate + H2O <=> (S)-Ureidoglycolate + Urea (R02422, EC 3.5.3.4). Catalysed by allantoicase: ALLC (120862809).

Reaction sequence 102 (genes listed for only part of it):
(1) L-Glutamyl-tRNA(Glu) <=> (S)-4-Amino-5-oxopentanoate. Reaction R04109. No gene is listed for this step.
(2) (S)-4-Amino-5-oxopentanoate <=> 5-Aminolevulinate. Reaction R02272. No gene is listed for this step.
(3) 5-Aminolevulinate <=> Porphobilinogen. Reaction R00036 (ALAD), as in step 2 of reaction sequence 19.
(4) Porphobilinogen <=> Hydroxymethylbilane. Reaction R00084 (HMBS), as in step 3 of reaction sequence 19.
(5) Hydroxymethylbilane <=> Uroporphyrinogen III. Reaction R03165 (UROS), as in step 4 of reaction sequence 19.
(6) Uroporphyrinogen III <=> Coproporphyrinogen III. Reaction R03197 (UROD), as in step 5 of reaction sequence 19.
(7) Coproporphyrinogen III <=> Coproporphyrin III. Coproporphyrinogen III + 3 Oxygen <=> Coproporphyrin III + 3 Hydrogen peroxide (R04178, EC 1.3.3.15). Catalysed by protoporphyrinogen/coproporphyrinogen III oxidase: PPOX.
(8) Coproporphyrin III <=> Fe-coproporphyrin III. Fe-coproporphyrin III + 2 H+ <=> Coproporphyrin III + Fe2+ (R11329, EC 4.99.1.9). Catalysed by protoporphyrin/coproporphyrin ferrochelatase: FECH.
(9) Fe-coproporphyrin III <=> Heme. Reaction R11522. No gene is listed for this step.

Reaction sequence 103 (genes listed for only part of it):
(1) L-Aspartate <=> Iminoaspartate. L-Aspartate + NAD+ <=> Iminoaspartate + NADH + H+ (R07410, EC 1.4.1.21). Catalysed by aspartate dehydrogenase: ASPDH (120872019). Alternatively: L-Aspartate + NADP+ <=> Iminoaspartate + NADPH + H+ (R07407, EC 1.4.1.21). Catalysed by aspartate dehydrogenase: ASPDH.
(2) Iminoaspartate <=> Quinolinate. Reaction R04292. No gene is listed for this step.
(3) Quinolinate <=> Nicotinate D-ribonucleotide. Reaction R03348 (QPRT), as in step 7 of reaction sequence 21.
(4) Nicotinate D-ribonucleotide <=> Deamino-NAD+. Reaction R03005 (NMNAT3, NMNAT1, NMNAT2), as in step 8 of reaction sequence 21.
(5) Deamino-NAD+ <=> NAD+. Reaction R00257 (NADSYN1), as in step 9 of reaction sequence 21.

Reaction sequence 104 (genes listed for only part of it):
(1) UDP <=> dUDP. Reaction R02018 (RRM1, 120851526, RRM2, RRM2B), as in step 7 of reaction sequence 15.
(2) dUDP <=> dUTP. Reaction R02331 (NME4, 120867354, 120867355, NME6, NME3, NME7, AK9), as in step 8 of reaction sequence 15.
(3) dUTP <=> dUMP. dUTP + H2O <=> dUMP + Diphosphate (R02100, EC 3.6.1.23). Catalysed by dUTP diphosphatase: DUT (120852955), 120870410.
(4) dUMP <=> dTMP. dUMP + 5,10-Methylenetetrahydrofolate <=> Dihydrofolate + dTMP (R02101, EC 2.1.1.45). Catalysed by thymidylate synthase: TYMS (120881111).
(5) dTMP <=> dTDP. Reaction R02094. No gene is listed for this step.
(6) dTDP <=> dTTP. ATP + dTDP <=> ADP + dTTP (R02093, EC 2.7.4.6). Catalysed by nucleoside-diphosphate kinase: NME4, 120867354, 120867355, NME6, NME3, NME7; adenylate/nucleoside-diphosphate kinase: AK9.

Reaction sequence 105:
(1) Octanoyl-[acp] <=> [Lipoyl-carrier protein E2]-N6-octanoyl-L-lysine. Octanoyl-[acp] + Lipoyl-carrier protein E2 <=> [Lipoyl-carrier protein E2]-N6-octanoyl-L-lysine + Acyl-carrier protein (R12427, EC 2.3.1.181). Catalysed by lipoyltransferase 1: LIPT1.
(2) [Lipoyl-carrier protein E2]-N6-octanoyl-L-lysine <=> Enzyme N6-(dihydrolipoyl)lysine. [Lipoyl-carrier protein E2]-N6-octanoyl-L-lysine + [Fe-S] cluster scaffold protein carrying a [4Fe-4S]2+ cluster + 2 S-Adenosyl-L-methionine + 2 Reduced [2Fe-2S] ferredoxin + 8 H+ <=> Enzyme N6-(dihydrolipoyl)lysine + [Fe-S] cluster scaffold protein + 2 Hydrogen sulfide + 4 Fe2+ + 2 L-Methionine + 2 5'-Deoxyadenosine + 2 Oxidized [2Fe-2S] ferredoxin (R12423, EC 2.8.1.8). Catalysed by lipoyl synthase: LIAS.
(3) From the substrate of step 1: Octanoyl-[acp] <=> [Glycine cleavage system H]-N6-octanoyl-L-lysine. Reaction R12428 (LIPT2), as in step 1 of reaction sequence 79.
(4) [Glycine cleavage system H]-N6-octanoyl-L-lysine <=> Dihydrolipoylprotein. Reaction R12424 (LIAS), as in step 2 of reaction sequence 79.

Reaction sequence 106 (genes listed for only part of it):
(1) Glycine + Lipoylprotein <=> [Protein]-S8-aminomethyldihydrolipoyllysine + CO2. Reaction R03425. No gene is listed for this step.
(2) [Protein]-S8-aminomethyldihydrolipoyllysine + Tetrahydrofolate <=> Dihydrolipoylprotein + 5,10-Methylenetetrahydrofolate + Ammonia (R04125, EC 2.1.2.10). Catalysed by glycine cleavage system T protein (aminomethyltransferase): AMT.
(3) Dihydrolipoylprotein <=> Lipoylprotein. Dihydrolipoylprotein + NAD+ <=> Lipoylprotein + NADH + H+ (R03815, EC 1.8.1.4). Catalysed by dihydrolipoyl dehydrogenase: 120859860, DLD.
(4) From the substrate of step 2: Glycine + Tetrahydrofolate <=> Ammonia + 5,10-Methylenetetrahydrofolate. Reaction R01221 (120859860, DLD, AMT, 120877066), as in step 10 of reaction sequence 96.

Reaction sequence 107 (genes listed for only part of it):
(1) Progesterone <=> 11-Deoxycorticosterone. Progesterone + [Reduced NADPH---hemoprotein reductase] + Oxygen <=> 11-Deoxycorticosterone + [Oxidized NADPH---hemoprotein reductase] + H2O (R02213, EC 1.14.14.16). Catalysed by steroid 21-monooxygenase: 120870583.
(2) 11-Deoxycorticosterone <=> Corticosterone. 11-Deoxycorticosterone + 2 Reduced ferredoxin + Oxygen + 2 H+ <=> Corticosterone + 2 Oxidized ferredoxin + H2O (R03851, EC 1.14.15.4). Catalysed by steroid 11beta-monooxygenase: 120859420.
(3) Corticosterone <=> 18-Hydroxycorticosterone. Reaction R03262. No gene is listed for this step.
(4) 18-Hydroxycorticosterone <=> Aldosterone. Reaction R03263. No gene is listed for this step.

Reaction sequence 108 (genes listed for only part of it):
(1) Phosphatidate <=> CDP-diacylglycerol. CTP + Phosphatidate <=> Diphosphate + CDP-diacylglycerol (R01799, EC 2.7.7.41). Catalysed by phosphatidate cytidylyltransferase: CDS1 (120861530), CDS2 (120868928).
(2) CDP-diacylglycerol <=> Phosphatidylserine. Reaction R01800. No gene is listed for this step.
(3) Phosphatidylserine <=> Phosphatidylethanolamine. Phosphatidylserine <=> Phosphatidylethanolamine + CO2 (R02055, EC 4.1.1.65). Catalysed by phosphatidylserine decarboxylase: PISD (120871260).

Further reactions:
* Obtusifoliol <=> 4alpha-Methyl-5alpha-ergosta-8,14,24(28)-trien-3beta-ol. Obtusifoliol + 3 [Reduced NADPH---hemoprotein reductase] + 3 Oxygen <=> 4alpha-Methyl-5alpha-ergosta-8,14,24(28)-trien-3beta-ol + Formate + 3 [Oxidized NADPH---hemoprotein reductase] + 4 H2O (R05731, EC 1.14.14.154). Catalysed by sterol 14alpha-demethylase: 120877853.
* 4alpha-Methyl-5alpha-ergosta-8,14,24(28)-trien-3beta-ol <=> 4alpha-Methylfecosterol. 4alpha-Methyl-5alpha-ergosta-8,14,24(28)-trien-3beta-ol + NADPH + H+ <=> 4alpha-Methylfecosterol + NADP+ (R07483, EC 1.3.1.70). Catalysed by Delta14-sterol reductase: TM7SF2.
* 4alpha-Methylfecosterol <=> 24-Methylenelophenol (R07484, EC 5.3.3.5). Catalysed by cholestenol Delta-isomerase: EBP.
* Delta7-Avenasterol <=> 5-Dehydroavenasterol. Delta7-Avenasterol + 2 Ferrocytochrome b5 + Oxygen + 2 H+ <=> 5-Dehydroavenasterol + 2 Ferricytochrome b5 + 2 H2O (R07486, EC 1.14.19.20). Catalysed by Delta7-sterol 5-desaturase: SC5D.
* 5-Dehydroavenasterol <=> Isofucosterol (R07487, EC 1.3.1.21). Catalysed by 7-dehydrocholesterol reductase: DHCR7.
* Isofucosterol <=> beta-Sitosterol. Isofucosterol + NADPH + H+ <=> beta-Sitosterol + NADP+ (R07488, EC 1.3.1.-). Catalysed by Delta24-sterol reductase: DHCR24.
* Episterol <=> 5-Dehydroepisterol. Episterol + 2 Ferrocytochrome b5 + Oxygen + 2 H+ <=> 5-Dehydroepisterol + 2 Ferricytochrome b5 + 2 H2O (R07491, EC 1.14.19.20). Catalysed by Delta7-sterol 5-desaturase: SC5D.
* 5-Dehydroepisterol <=> 24-Methylenecholesterol (R07492, EC 1.3.1.21). Catalysed by 7-dehydrocholesterol reductase: DHCR7.
* 24-Methylenecholesterol <=> Campesterol. 24-Methylenecholesterol + NADPH + H+ <=> Campesterol + NADP+ (R07493, EC 1.3.1.-). Catalysed by Delta24-sterol reductase: DHCR24.
* (3S)-Citramalyl-CoA <=> Acetyl-CoA + Pyruvate (R00237, EC 4.1.3.25). Catalysed by (S)-citramalyl-CoA lyase: CLYBL (120883341).
* OPC8-CoA <=> trans-2-Enoyl-OPC8-CoA. OPC8-CoA + FAD <=> trans-2-Enoyl-OPC8-CoA + FADH2 (R07888, EC 1.3.3.6). Catalysed by acyl-CoA oxidase: ACOX3, ACOX1.
* 3-Oxo-OPC8-CoA <=> OPC6-CoA. OPC6-CoA + Acetyl-CoA <=> CoA + 3-Oxo-OPC8-CoA (R07891, EC 2.3.1.16). Catalysed by acetyl-CoA acyltransferase 1: ACAA1.
* OPC6-CoA <=> trans-2-Enoyl-OPC6-CoA. OPC6-CoA + FAD <=> trans-2-Enoyl-OPC6-CoA + FADH2 (R07892, EC 1.3.3.6). Catalysed by acyl-CoA oxidase: ACOX3, ACOX1.
* 3-Oxo-OPC6-CoA <=> OPC4-CoA. OPC4-CoA + Acetyl-CoA <=> CoA + 3-Oxo-OPC6-CoA (R07895, EC 2.3.1.16). Catalysed by acetyl-CoA acyltransferase 1: ACAA1.
* OPC4-CoA <=> trans-2-Enoyl-OPC4-CoA. OPC4-CoA + FAD <=> trans-2-Enoyl-OPC4-CoA + FADH2 (R07896, EC 1.3.3.6). Catalysed by acyl-CoA oxidase: ACOX3, ACOX1.
* 3-Oxo-OPC4-CoA <=> (+)-7-Isojasmonic acid CoA. (+)-7-Isojasmonic acid CoA + Acetyl-CoA <=> CoA + 3-Oxo-OPC4-CoA (R07899, EC 2.3.1.16). Catalysed by acetyl-CoA acyltransferase 1: ACAA1.
* Pyruvate <=> Oxaloacetate. ATP + Pyruvate + HCO3- <=> ADP + Orthophosphate + Oxaloacetate (R00344, EC 6.4.1.1). Catalysed by pyruvate carboxylase: PC (120874757).
* Citrate <=> Acetyl-CoA. ATP + Citrate + CoA <=> ADP + Orthophosphate + Acetyl-CoA + Oxaloacetate (R00352, EC 2.3.3.8). Catalysed by ATP citrate (pro-S)-lyase: ACLY (120867066).
* (2S)-Ethylmalonyl-CoA <=> (2R)-Ethylmalonyl-CoA (R09979, EC 5.1.99.1). Catalysed by methylmalonyl-CoA/ethylmalonyl-CoA epimerase: MCEE.
* 2-Oxoglutarate <=> L-Glutamate. L-Glutamate + NADP+ + H2O <=> 2-Oxoglutarate + Ammonia + NADPH + H+ (R00248, EC 1.4.1.3). Catalysed by glutamate dehydrogenase (NAD(P)+): GLUD1 (120865159).

This pathway is Metabolic pathways - Oryx dammah (scimitar-horned oryx).
KEGG pathway oda01100
